Path2Models BMID000000141658: Reactions with no subsystem (part 5 of 7)
Organism: Pseudomonas fulva (strain 12-X)
925 reactions and 702 genes.

504. MNXR64055_i, EC 2.3.1.179
   a cis,cis-delta17,35-C54:2-[acp] + a malonyl-[acp] ⇌ a cis,cis-delta19,37-3-oxo-C56:2-[acp] + CO(2) + holo-[acyl-carrier protein]  (intracellular)
   Genes: MetaCyc_GHQV_2775_MONOMER

505. MNXR64023_i, EC 2.3.1.179
   a cis,cis-delta7,19-C38:2-[acp] + a malonyl-[acp] ⇌ a cis,cis-delta9,21-3-oxo-C40:2-[acp] + CO(2) + holo-[acyl-carrier protein]  (intracellular)
   Genes: MetaCyc_GHQV_2775_MONOMER

506. MNXR37881_i, EC 2.3.1.41
   CO(2) + a 3-oxo-octanoyl-[acp] + holo-[acyl-carrier protein] ⇌ a malonyl-[acp] + a hexanoyl-[acp]  (intracellular)
   Genes: MetaCyc_GHQV_454_MONOMER or MetaCyc_GHQV_457_MONOMER or MetaCyc_GHQV_2624_MONOMER

507. MNXR24531_i, EC 2.3.1.41
   CoA + CO(2) + a 3-oxo-behenoyl-[acp] ⇌ icosanoyl-CoA(4-) + a malonyl-[acp]  (intracellular)
   Genes: MetaCyc_GHQV_441_MONOMER or MetaCyc_GHQV_445_MONOMER or MetaCyc_GHQV_4146_MONOMER or MetaCyc_GHQV_4451_MONOMER or MetaCyc_GHQV_454_MONOMER or MetaCyc_GHQV_457_MONOMER or MetaCyc_GHQV_2624_MONOMER

508. MNXR64018_i, EC 2.3.1.41
   a cis-delta19-C38:1-[acp] + a malonyl-[acp] ⇌ a cis-delta21-3-oxo-C40:1-[acp] + CO(2) + holo-[acyl-carrier protein]  (intracellular)
   Genes: MetaCyc_GHQV_454_MONOMER or MetaCyc_GHQV_457_MONOMER or MetaCyc_GHQV_2624_MONOMER

509. MNXR37880_i, EC 2.3.1.41
   CO(2) + a 3-oxo-hexanoyl-[acp] + holo-[acyl-carrier protein] ⇌ a butyryl-[acp] + a malonyl-[acp]  (intracellular)
   Genes: MetaCyc_GHQV_454_MONOMER or MetaCyc_GHQV_457_MONOMER or MetaCyc_GHQV_2624_MONOMER

510. MNXR23948_i, EC 1.3.1.9
   H(+) + NADH(2-) + a crotonyl-[acp] ⇌ a butyryl-[acp] + NAD(+)  (intracellular)

511. MNXR63792_i, EC 2.3.1.41
   H(+) + a butyryl-[acp] + malonyl-CoA ⇌ CoA + CO(2) + a 3-oxo-hexanoyl-[acp]  (intracellular)
   Genes: MetaCyc_GHQV_445_MONOMER or MetaCyc_GHQV_4146_MONOMER or MetaCyc_GHQV_454_MONOMER or MetaCyc_GHQV_457_MONOMER or MetaCyc_GHQV_2624_MONOMER

512. 3-methyl-2-oxobutanoate:NAD+ oxidoreductase (CoA-mehtylpropanoylating) (MNXR3956_i), EC 1.2.1.25
   CoA + 3-methyl-2-oxobutanoate + NAD(+) ⇌ NADH(2-) + CO(2) + isobutyryl-CoA  (intracellular)

513. MNXR20554_i, EC 1.2.4.4
   (S)-3-methyl-2-oxovalerate + an [apo BCAA dehydrogenase E2 protein] N6-lipoyl-L-lysine ⇌ [lipoamide acyltransferase] N6-S-[2-methylbutanoyl]dihydrolipoyl-L-lysine + CO(2)  (intracellular)

514. MNXR37192_i, EC 2.3.1.168
   2-methylbutanoyl-CoA + an [apo BCAA dehydrogenase E2 protein] N6-dihydrolipoyl-L-lysine ⇌ [lipoamide acyltransferase] N6-S-[2-methylbutanoyl]dihydrolipoyl-L-lysine + CoA  (intracellular)

515. (S)-3-methyl-2-oxopentanoate:NAD+ 2-oxidoreductase (CoA-methylbutanoylating) (MNXR32040_i), EC 1.2.1.-, 1.2.1.25
   CoA + (S)-3-methyl-2-oxovalerate + NAD(+) ⇌ NADH(2-) + CO(2) + 2-methylbutanoyl-CoA  (intracellular)
   Genes: MetaCyc_GHQV_2528_MONOMER

516. MNXR63796_i, EC 2.3.1.41
   H(+) + a dodecanoyl-[acp] + malonyl-CoA ⇌ CoA + CO(2) + a 3-oxo-myristoyl-[acp]  (intracellular)
   Genes: MetaCyc_GHQV_445_MONOMER or MetaCyc_GHQV_4146_MONOMER or MetaCyc_GHQV_454_MONOMER or MetaCyc_GHQV_457_MONOMER or MetaCyc_GHQV_2624_MONOMER

517. malonate carboxy-lyase (biotin-independent/biotin-dependent) (MNXR8903_i), EC 4.1.1.88, 4.1.1.89
   H(+) + malonate(2-) ⇌ CO(2) + acetate  (intracellular)
   Genes: MetaCyc_GHQV_1381_MONOMER or MetaCyc_GHQV_1384_MONOMER or MetaCyc_GHQV_1385_MONOMER

518. O3-Acetyl-L-serine acetate-lyase (adding hydrogen sulfide) (MNXR15376_i), EC 2.5.1.47
   2 H(+) + acetate + L-selenocysteine zwitterion ⇌ H(+) + O-acetyl-L-serine zwitterion + hydrogen selenide  (intracellular)
   Genes: MetaCyc_GHQV_1525_MONOMER or MetaCyc_GHQV_1939_MONOMER

519. phenyl acetate acetylhydrolase (MNXR35585_i), EC 3.1.1.2
   H2O + phenyl acetate ⇌ H(+) + acetate + phenol  (intracellular)
   Genes: MetaCyc_GHQV_926_MONOMER

520. aryl-sulfate sulfohydrolase (MNXR59230_i), EC 3.1.6.1
   H(+) + phenol + sulfate ⇌ aryl sulfate + H2O  (intracellular)
   Genes: MetaCyc_GHQV_1154_MONOMER or MetaCyc_GHQV_2116_MONOMER or MetaCyc_GHQV_3040_MONOMER or MetaCyc_GHQV_3556_MONOMER

521. MNXR32316_i, EC 2.1.1.152
   H(+) + S-adenosyl-L-homocysteine + acetate + precorrin-6A ⇌ precorrin-5(8-) + S-adenosyl-L-methionine + H2O  (intracellular)
   Genes: MetaCyc_GHQV_2713_MONOMER

522. R02961 (MNXR19359_i), EC 2.1.1.72
   H(+) + DNA-6-Methyl-Amino-Purines + S-adenosyl-L-homocysteine ⇌ DNA-Adenines + S-adenosyl-L-methionine  (intracellular)
   Genes: MetaCyc_GHQV_2714_MONOMER

523. MNXR63937_i
   S-adenosyl-L-homocysteine + a protein containing methylthiolated aspartate ⇌ S-adenosyl-L-methionine + protein polypeptide chain  (intracellular)
   Genes: MetaCyc_GHQV_1445_MONOMER

524. MNXR61742_i, EC 3.4.11.15, 3.4.11.20, 3.4.11.21, 3.4.11.3, 3.4.11.6, 3.4.18.1, 3.4.21.-, 3.4.21.1, 3.4.21.10, 3.4.21.100, 3.4.21.102, 3.4.21.103, 3.4.21.106, 3.4.21.107, 3.4.21.108, 3.4.21.109, 3.4.21.112, 3.4.21.117, 3.4.21.118, 3.4.21.12, 3.4.21.19, 3.4.21.2, 3.4.21.20, 3.4.21.25, 3.4.21.26, 3.4.21.3, 3.4.21.34, 3.4.21.35, 3.4.21.36, 3.4.21.37, 3.4.21.39, 3.4.21.4, 3.4.21.48, 3.4.21.49, 3.4.21.50, 3.4.21.53, 3.4.21.57, 3.4.21.59, 3.4.21.61, 3.4.21.62, 3.4.21.63, 3.4.21.64, 3.4.21.65, 3.4.21.66, 3.4.21.67, 3.4.21.70, 3.4.21.71, 3.4.21.76, 3.4.21.78, 3.4.21.79, 3.4.21.80, 3.4.21.81, 3.4.21.82, 3.4.21.90, 3.4.21.91, 3.4.21.92, 3.4.21.93, 3.4.21.94, 3.4.21.96, 3.4.21.97, 3.4.21.99, 3.4.22.1, 3.4.22.10, 3.4.22.15, 3.4.22.16, 3.4.22.2, 3.4.22.25, 3.4.22.27, 3.4.22.3, 3.4.22.30, 3.4.22.31, 3.4.22.32, 3.4.22.33, 3.4.22.34, 3.4.22.35, 3.4.22.37, 3.4.22.38, 3.4.22.39, 3.4.22.41, 3.4.22.42, 3.4.22.43, 3.4.22.44, 3.4.22.46, 3.4.22.47, 3.4.22.48, 3.4.22.50, 3.4.22.51, 3.4.22.52, 3.4.22.6, 3.4.22.67, 3.4.22.7, 3.4.22.8, 3.4.23.1, 3.4.23.12, 3.4.23.16, 3.4.23.18, 3.4.23.19, 3.4.23.2, 3.4.23.20, 3.4.23.21, 3.4.23.22, 3.4.23.23, 3.4.23.24, 3.4.23.25, 3.4.23.26, 3.4.23.28, 3.4.23.29, 3.4.23.3, 3.4.23.30, 3.4.23.31, 3.4.23.32, 3.4.23.34, 3.4.23.40, 3.4.23.41, 3.4.23.42, 3.4.23.44, 3.4.23.47, 3.4.23.49, 3.4.23.5, 3.4.24.1, 3.4.24.11, 3.4.24.12, 3.4.24.15, 3.4.24.17, 3.4.24.18, 3.4.24.20, 3.4.24.21, 3.4.24.22, 3.4.24.23, 3.4.24.24, 3.4.24.25, 3.4.24.26, 3.4.24.27, 3.4.24.28, 3.4.24.29, 3.4.24.30, 3.4.24.31, 3.4.24.33, 3.4.24.34, 3.4.24.35, 3.4.24.36, 3.4.24.37, 3.4.24.38, 3.4.24.39, 3.4.24.40, 3.4.24.41, 3.4.24.42, 3.4.24.43, 3.4.24.44, 3.4.24.45, 3.4.24.46, 3.4.24.47, 3.4.24.48, 3.4.24.49, 3.4.24.50, 3.4.24.51, 3.4.24.52, 3.4.24.53, 3.4.24.54, 3.4.24.6, 3.4.24.60, 3.4.24.61, 3.4.24.62, 3.4.24.63, 3.4.24.65, 3.4.24.66, 3.4.24.67, 3.4.24.69, 3.4.24.72, 3.4.24.73, 3.4.24.74, 3.4.24.78, 3.4.24.81, 3.4.24.83, 3.4.24.85, 3.4.25.1, 5.3.4.1
   protein polypeptide chain ⇌ a peptide  (intracellular)
   Genes: MetaCyc_GHQV_104_MONOMER or MetaCyc_GHQV_3307_MONOMER or MetaCyc_GHQV_3059_MONOMER or MetaCyc_GHQV_3985_MONOMER or MetaCyc_GHQV_2743_MONOMER or MetaCyc_GHQV_2280_MONOMER or MetaCyc_GHQV_2282_MONOMER or MetaCyc_GHQV_3266_MONOMER or MetaCyc_GHQV_2121_MONOMER or MetaCyc_GHQV_2993_MONOMER

525. MNXR61739_i, EC 3.4.11.1, 3.4.11.14, 3.4.11.16, 3.4.11.9, 3.4.16.5, 3.4.17.1, 3.4.17.18, 3.4.17.19
   H2O + a peptide ⇌ an L-amino acid + a peptide  (intracellular)
   Genes: MetaCyc_GHQV_244_MONOMER or MetaCyc_GHQV_3388_MONOMER

526. MNXR61741_i, EC 3.4.11.-, 3.4.11.13, 3.4.11.22, 3.4.11.23
   H2O + protein polypeptide chain ⇌ an L-amino acid + a peptide  (intracellular)
   Genes: MetaCyc_GHQV_244_MONOMER

527. MNXR61958_i, EC 2.3.2.2
   5-L-glutamyl amino acid + a peptide ⇌ a (5-L-glutamyl)-L-peptide + an L-amino acid  (intracellular)
   Genes: MetaCyc_GHQV_168_MONOMER or MetaCyc_GHQV_812_MONOMER or MetaCyc_GHQV_4468_MONOMER

528. MNXR61750_i, EC 3.4.13.19
   dipeptide ⇌ 2 an L-amino acid  (intracellular)
   Genes: MetaCyc_GHQV_1087_MONOMER or MetaCyc_GHQV_4320_MONOMER

529. MNXR61809_i, EC 3.4.24.57
   H2O + a O-sialoglycoprotein ⇌ a peptide  (intracellular)
   Genes: MetaCyc_GHQV_4035_MONOMER

530. MNXR61806_i, EC 3.4.24.32, 3.5.1.28
   H2O + peptidoglycan ⇌ N-acetylmuramate + a peptide  (intracellular)
   Genes: MetaCyc_GHQV_200_MONOMER or MetaCyc_GHQV_609_MONOMER

531. MNXR61786_i, EC 3.4.21.89
   H2O + a peptide with a leader sequence ⇌ a leader sequence + a peptide  (intracellular)
   Genes: MetaCyc_GHQV_3305_MONOMER

532. MNXR61807_i, EC 3.4.24.-, 3.4.24.55, 3.4.24.76, 3.4.24.77
   H2O + protein polypeptide chain ⇌ a peptide  (intracellular)
   Genes: MetaCyc_GHQV_2743_MONOMER

533. MNXR61801_i, EC 3.4.23.43
   a cleaved type IV prepillin + a peptide ⇌ a type IV prepillin  (intracellular)
   Genes: MetaCyc_GHQV_3867_MONOMER

534. MNXR61744_i, EC 3.4.11.18
   H2O + a protein with N-terminal methionine ⇌ L-methionine zwitterion + a peptide  (intracellular)
   Genes: MetaCyc_GHQV_3503_MONOMER or MetaCyc_GHQV_4552_MONOMER

535. MNXR2930_i, EC 2.1.1.10
   H(+) + 2 L-methionine zwitterion ⇌ S-methyl-L-methionine zwitterion + homocysteine zwitterion  (intracellular)
   Genes: MetaCyc_GHQV_4483_MONOMER

536. MNXR61474_i, EC 1.8.4.12
   thioredoxin + a protein-L-methionine-(R)-S-oxide ⇌ thioredoxin disulfide + H2O + L-methionine zwitterion  (intracellular)
   Genes: MetaCyc_GHQV_2740_MONOMER

537. MNXR63596_i, EC 1.8.4.11
   thioredoxin + a protein-L-methionine-(S)-S-oxide ⇌ thioredoxin disulfide + H2O + L-methionine zwitterion  (intracellular)
   Genes: MetaCyc_GHQV_4276_MONOMER

538. 2'-Deoxyribonucleoside diphosphate:oxidized-thioredoxin 2'-oxidoreductase (MNXR7457_i), EC 1.17.4.1
   thioredoxin + ribonucleoside diphosphate ⇌ thioredoxin disulfide + H2O + 2'-deoxyribonucleoside diphosphate  (intracellular)
   Genes: MetaCyc_GHQV_1812_MONOMER or MetaCyc_GHQV_1811_MONOMER

539. MNXR63926_i, EC 1.11.1.15
   thioredoxin + alkyl hydroperoxide ⇌ thioredoxin disulfide + H2O + a primary alcohol  (intracellular)
   Genes: MetaCyc_GHQV_2554_MONOMER or MetaCyc_GHQV_242_MONOMER or MetaCyc_GHQV_1698_MONOMER or MetaCyc_GHQV_2739_MONOMER or MetaCyc_GHQV_3443_MONOMER

540. MNXR61450_i, EC 1.11.1.15
   [protein]-disulfide + H2O + a primary alcohol ⇌ alkyl hydroperoxide + 2 peptidyl-cysteine  (intracellular)
   Genes: MetaCyc_GHQV_242_MONOMER or MetaCyc_GHQV_1698_MONOMER or MetaCyc_GHQV_2739_MONOMER or MetaCyc_GHQV_3443_MONOMER

541. MNXR62107_i, EC 1.8.1.-
   H2O + NAD(+) + a primary alcohol ⇌ H(+) + NADH(2-) + alkyl hydroperoxide  (intracellular)
   Genes: MetaCyc_GHQV_836_MONOMER or MetaCyc_GHQV_1544_MONOMER or MetaCyc_GHQV_1573_MONOMER or MetaCyc_GHQV_4078_MONOMER

542. MNXR23949_i, EC 1.3.1.9
   H(+) + NADH(2-) + a trans hex-2-enoyl-[acp] ⇌ a hexanoyl-[acp] + NAD(+)  (intracellular)

543. MNXR63793_i, EC 2.3.1.41
   H(+) + a hexanoyl-[acp] + malonyl-CoA ⇌ CoA + CO(2) + a 3-oxo-octanoyl-[acp]  (intracellular)
   Genes: MetaCyc_GHQV_445_MONOMER or MetaCyc_GHQV_4146_MONOMER or MetaCyc_GHQV_454_MONOMER or MetaCyc_GHQV_457_MONOMER or MetaCyc_GHQV_2624_MONOMER

544. MNXR64033_i, EC 2.3.1.41
   a cis-delta7-C26:1-[acp] + a malonyl-[acp] ⇌ a cis-delta9-3-oxo-C28:1-[acp] + CO(2) + holo-[acyl-carrier protein]  (intracellular)
   Genes: MetaCyc_GHQV_454_MONOMER or MetaCyc_GHQV_457_MONOMER or MetaCyc_GHQV_2624_MONOMER

545. MNXR64084_i, EC 2.3.1.41
   a cis-delta15-C34:1-[acp] + a malonyl-[acp] ⇌ a cis-delta17-3-oxo-C36:1-[acp] + CO(2) + holo-[acyl-carrier protein]  (intracellular)
   Genes: MetaCyc_GHQV_454_MONOMER or MetaCyc_GHQV_457_MONOMER or MetaCyc_GHQV_2624_MONOMER

546. MNXR64009_i, EC 2.3.1.41
   a cis-delta17-C36:1-[acp] + a malonyl-[acp] ⇌ a cis-delta19-3-oxo-C38:1-[acp] + CO(2) + holo-[acyl-carrier protein]  (intracellular)
   Genes: MetaCyc_GHQV_454_MONOMER or MetaCyc_GHQV_457_MONOMER or MetaCyc_GHQV_2624_MONOMER

547. MNXR64020_i, EC 2.3.1.41
   a cis-delta11-3-oxo-C30:1-[acp] + CO(2) + holo-[acyl-carrier protein] ⇌ a cis-delta9-C28:1-[acp] + a malonyl-[acp]  (intracellular)
   Genes: MetaCyc_GHQV_454_MONOMER or MetaCyc_GHQV_457_MONOMER or MetaCyc_GHQV_2624_MONOMER

548. MNXR64045_i, EC 2.3.1.41
   a cis-delta5-C24:1-[acp] + a malonyl-[acp] ⇌ a cis-delta7-3-oxo-C26:1-[acp] + CO(2) + holo-[acyl-carrier protein]  (intracellular)
   Genes: MetaCyc_GHQV_454_MONOMER or MetaCyc_GHQV_457_MONOMER or MetaCyc_GHQV_2624_MONOMER

549. MNXR37885_i, EC 2.3.1.41
   CO(2) + a 3-oxo-palmitoyl-[acp] + holo-[acyl-carrier protein] ⇌ a myristoyl-[acp] + a malonyl-[acp]  (intracellular)

550. MNXR64034_i, EC 2.3.1.41
   a cis-delta11-C30:1-[acp] + a malonyl-[acp] ⇌ a cis-delta13-3-oxo-C32:1-[acp] + CO(2) + holo-[acyl-carrier protein]  (intracellular)
   Genes: MetaCyc_GHQV_454_MONOMER or MetaCyc_GHQV_457_MONOMER or MetaCyc_GHQV_2624_MONOMER

551. MNXR64047_i, EC 2.3.1.41
   a cis-delta13-C32:1-[acp] + a malonyl-[acp] ⇌ a cis-delta15-3-oxo-C34:1-[acp] + CO(2) + holo-[acyl-carrier protein]  (intracellular)
   Genes: MetaCyc_GHQV_454_MONOMER or MetaCyc_GHQV_457_MONOMER or MetaCyc_GHQV_2624_MONOMER

552. MNXR64038_i, EC 2.3.1.41
   a cis-docos-3-enoyl-[acp] + a malonyl-[acp] ⇌ a cis-delta5-3-oxo-C24:1-[acp] + CO(2) + holo-[acyl-carrier protein]  (intracellular)
   Genes: MetaCyc_GHQV_454_MONOMER or MetaCyc_GHQV_457_MONOMER or MetaCyc_GHQV_2624_MONOMER

553. MNXR61508_i, EC 2.3.1.41
   CO(2) + a 3-oxoacyl-[acp] + holo-[acyl-carrier protein] ⇌ a malonyl-[acp] + acyl-[acyl-carrier protein]  (intracellular)
   Genes: MetaCyc_GHQV_445_MONOMER or MetaCyc_GHQV_4146_MONOMER or MetaCyc_GHQV_454_MONOMER or MetaCyc_GHQV_457_MONOMER or MetaCyc_GHQV_2624_MONOMER

554. MNXR47463_i, EC 2.3.1.41
   CO(2) + an acetoacetyl-[acp] + holo-[acyl-carrier protein] ⇌ acetyl-[acyl-carrier protein] + a malonyl-[acp]  (intracellular)
   Genes: MetaCyc_GHQV_441_MONOMER or MetaCyc_GHQV_445_MONOMER or MetaCyc_GHQV_4146_MONOMER or MetaCyc_GHQV_4451_MONOMER

555. MNXR63788_i, EC 2.3.1.41
   H(+) + a palmitoyl-[acp] + malonyl-CoA ⇌ a 3-oxo-stearoyl-[acp] + CoA + CO(2)  (intracellular)
   Genes: MetaCyc_GHQV_445_MONOMER or MetaCyc_GHQV_4146_MONOMER or MetaCyc_GHQV_454_MONOMER or MetaCyc_GHQV_457_MONOMER or MetaCyc_GHQV_2624_MONOMER

556. MNXR24112_i, EC 1.2.4.1
   H(+) + pyruvate + a [pyruvate dehydrogenase E2 protein] N6-lipoyl-L-lysine ⇌ CO(2) + a [pyruvate dehydrogenase E2 protein] N6-S-acetyldihydrolipoyl-L-lysine  (intracellular)
   Genes: MetaCyc_GHQV_4273_MONOMER

557. MNXR62612_i
   Thiamine diphosphate + a [pyruvate dehydrogenase E2 protein] N6-S-acetyldihydrolipoyl-L-lysine ⇌ a [pyruvate dehydrogenase E2 protein] N6-lipoyl-L-lysine + 2-Hydroxyethyl-ThPP  (intracellular)
   Genes: MetaCyc_GHQV_4273_MONOMER

558. 2-Acetolactate pyruvate-lyase (carboxylating) (MNXR56370_i), EC 2.2.1.6
   pyruvate + 2-Hydroxyethyl-ThPP ⇌ H(+) + 2-acetyllactate + Thiamine diphosphate  (intracellular)
   Genes: Psefu_0861 or Psefu_0862

559. MNXR57101_i, EC 2.7.6.2
   H(+) + AMP + Thiamine diphosphate ⇌ ATP + thiamine(1+)  (intracellular)

560. MNXR5103_i, EC 2.7.1.89
   H(+) + thiamine(1+) monophosphate(2-) + ADP ⇌ ATP + thiamine(1+)  (intracellular)

561. MNXR5047_i, EC 3.1.3.2
   H2O + thiamine(1+) monophosphate(2-) ⇌ thiamine(1+) + phosphate  (intracellular)
   Genes: MetaCyc_GHQV_2934_MONOMER

562. 2-oxoglutarate:oxygen oxidoreductase (decarboxylating, ethylene-forming) (MNXR9562_i), EC 1.13.12.19
   2 H(+) + 2-oxoglutarate + dioxygen ⇌ 3 CO(2) + H2O + ethene  (intracellular)

563. MNXR9564_i, EC 1.14.11.34
   H(+) + N(omega)-hydroxyarginine + CO(2) + succinate(2-) ⇌ 2-oxoglutarate + dioxygen + L-argininium(1+)  (intracellular)

564. MNXR61606_i, EC 2.6.1.57
   2-oxoglutarate + aromatic amino acid ⇌ L-glutamate + an aromatic oxo-acid  (intracellular)
   Genes: MetaCyc_GHQV_2260_MONOMER or MetaCyc_GHQV_2757_MONOMER

565. MNXR38010_i, EC 6.3.2.-
   ATP + alpha-N-peptidyl-L-glutamate + L-glutamate ⇌ a [protein] α-L-glu-α-L-glu + ADP + phosphate  (intracellular)
   Genes: MetaCyc_GHQV_4109_MONOMER

566. L-glutamate:ferredoxin oxidoreductase (deaminating) (MNXR61343_i), EC 1.4.7.1
   3 H(+) + NH4(+) + 2 reduced ferredoxin + 2-oxoglutarate ⇌ 2 oxidized ferredoxin + H2O + L-glutamate  (intracellular)
   Genes: MetaCyc_GHQV_436_MONOMER

567. hydrogen:ferredoxin oxidoreductase (MNXR56779_i), EC 1.12.7.2, 1.12.99.-
   2 H(+) + reduced ferredoxin ⇌ oxidized ferredoxin + H2  (intracellular)

568. plastocyanin:ferredoxin oxidoreductase (light-dependent) (MNXR61180_i), EC 1.97.1.12
   reduced ferredoxin + an oxidized plastocyanin ⇌ oxidized ferredoxin + hnu + a reduced plastocyanin  (intracellular)

569. hydrogen:(acceptor) oxidoreductase (MNXR57817_i), EC 1.12.1.2, 1.12.2.1, 1.12.99.6
   AH2 ⇌ an oxidized electron acceptor + H2  (intracellular)

570. MNXR63686_i, EC 1.1.1.-
   H(+) + 2-dehydro-L-idonate + AH2 ⇌ L-sorbosone 2,6-lactone + H2O + an oxidized electron acceptor  (intracellular)
   Genes: MetaCyc_GHQV_1242_MONOMER

571. MNXR63616_i
   L-xylo-hexos-2-ulose ⇌ L-sorbosone 2,6-lactone  (intracellular)

572. MNXR63618_i
   H(+) + ascorbate + AH2 ⇌ L-sorbosone 1,4-lactone + an oxidized electron acceptor  (intracellular)
   Genes: MetaCyc_GHQV_1242_MONOMER

573. MNXR63617_i
   L-xylo-hexos-2-ulose ⇌ L-sorbosone 1,4-lactone  (intracellular)

574. MNXR63924_i, EC 2.4.1.-
   2 H(+) + diphosphate(3-) + AMP + glutamyl-queuosine at position 34 of a tRNAAsp ⇌ ATP + L-glutamate + queuosine at position 34 of a tRNAAsp  (intracellular)
   Genes: MetaCyc_GHQV_3722_MONOMER

575. MNXR62986_i, EC 6.3.2.30
   ATP + L-argininium(1+) + cyanophycin primer-L-aspartate ⇌ ADP + cyanophycin macromolecule + phosphate  (intracellular)
   Genes: MetaCyc_GHQV_2005_MONOMER

576. MNXR61843_i, EC 6.3.2.29
   ATP + L-aspartate(1-) + cyanophycin macromolecule ⇌ [cyanophycin]-L-aspartate + ADP + phosphate  (intracellular)
   Genes: MetaCyc_GHQV_2005_MONOMER

577. MNXR61844_i, EC 6.3.2.30
   ADP + cyanophycin macromolecule + phosphate ⇌ [cyanophycin]-L-aspartate + ATP + L-argininium(1+)  (intracellular)
   Genes: MetaCyc_GHQV_2005_MONOMER

578. MNXR61758_i, EC 3.4.15.6
   H2O + cyanophycin macromolecule ⇌ beta-L-aspartyl-L-arginine  (intracellular)

579. MNXR33959_i, EC 1.13.11.51
   2-cis,4-trans-xanthoxin + (3S,5R,6S)-5,6-epoxy-3-hydroxy-5,6-dihydro-12'-apo-β-caroten-12'-al ⇌ 9-cis-violaxanthin + dioxygen  (intracellular)
   Genes: MetaCyc_GHQV_2082_MONOMER

580. 9-cis-epoxycarotenoid 11,12-dioxygenase (MNXR18970_i), EC 1.13.11.51
   dioxygen + 9-cis-epoxycarotenoid ⇌ 2-cis,4-trans-xanthoxin + 12'-apo-carotenal  (intracellular)
   Genes: MetaCyc_GHQV_2082_MONOMER

581. MNXR63351_i
   2 H(+) + H2O + dioxygen + 4-Imidazolone-5-propanoate ⇌ NH4(+) + formate + 4-oxoglutaramate  (intracellular)

582. glycinamide ribonucleotide transformylase (MNXR2552_i), EC 2.1.2.-
   H(+) + N(2)-formyl-N(1)-(5-phospho-D-ribosyl)glycinamide(2-) + ADP + phosphate ⇌ ATP + formate + N(1)-(5-phospho-D-ribosyl)glycinamide(1-)  (intracellular)
   Genes: MetaCyc_GHQV_1064_MONOMER

583. MNXR61996_i, EC 2.3.1.-
   formate + propanoyl-CoA ⇌ CoA + 2-oxobutanoate  (intracellular)

584. MNXR22864_i
   H2O + formyl-isoglutamine ⇌ formate + L-isoglutamine  (intracellular)

585. MNXR24226_i
   H(+) + NH4(+) ⇌ NH4(+)  (intracellular)

586. S-Adenosyl-L-homocysteine aminohydrolase (MNXR7025_i), EC 3.5.4.28
   H(+) + S-adenosyl-L-homocysteine + H2O ⇌ NH4(+) + S-inosyl-L-homocysteine zwitterion  (intracellular)
   Genes: MetaCyc_GHQV_2044_MONOMER

587. MNXR21397_i, EC 6.3.1.-
   H(+) + diphosphate(3-) + N-acetylmuramoyl-L-alanyl-D-isoglutaminyl-N-(β-D-asparaginyl)-L-lysyl-D-alanyl-D-alanine-diphosphoundecaprenyl-N-acetylglucosamine + AMP ⇌ N-acetylmuramoyl-L-alanyl-D-isoglutaminyl-N-(β-D-asparatyl)-L-lysyl-D-alanyl-D-alanine-diphosphoundecaprenyl-N-acetylglucosamine + NH4(+) + ATP  (intracellular)
   Genes: MetaCyc_GHQV_2006_MONOMER

588. R07641 (MNXR1067_i), EC 6.3.4.16, 6.3.5.5
   2 H(+) + carbamoyl phosphate(2-) + 2 ADP + phosphate ⇌ NH4(+) + 2 ATP + bicarbonate  (intracellular)
   Genes: MetaCyc_GHQV_3670_MONOMER

589. RXN-13907
   L-phenylalanine + 10-formyltetrahydrofolate(2-) + dioxygen ⇌ L-tyrosine zwitterion + 10-formyltetrahydrofolate-4a-carbinolamine: C20H21N7O8  (intracellular)
   Genes: MetaCyc_GHQV_2709_MONOMER

590. R07465 (MNXR17319_i)
   2-iminoacetate + C15815 + L-tyrosine zwitterion ⇌ 4-methyl-5-(2-phosphonatooxyethyl)thiazole(2-)  (intracellular)
   Genes: Psefu_0184

591. R07464 (MNXR17318_i)
   4-methyl-5-(2-phosphonatooxyethyl)thiazole(2-) ⇌ C15815 + 1-deoxy-D-xylulose 5-phosphate(2-) + L-tyrosine zwitterion  (intracellular)
   Genes: Psefu_0184

592. MNXR24802_i, EC 2.8.1.10
   2-iminoacetate + 1-deoxy-D-xylulose 5-phosphate(2-) + a thiocarboxy-adenylated-[ThiS-Protein] ⇌ a ThiS sulfur-carrier protein + 2 H2O + (R,Z)- 2-(2-carboxy-4-methylthiazol-5(2H)-ylidene)ethyl phosphate  (intracellular)
   Genes: MetaCyc_GHQV_184_MONOMER

593. MNXR24017_i, EC 2.7.7.73
   diphosphate(3-) + a carboxy-adenylated-[ThiS sulfur-carrier protein] ⇌ a ThiS sulfur-carrier protein + ATP  (intracellular)

594. L-phenylalanine,tetrahydrobiopterin:oxygen oxidoreductase(4-hydroxylating) (MNXR4244_i), EC 1.14.16.1
   5,6,7,8-tetrahydrobiopterin + dioxygen + L-phenylalanine ⇌ 4a-hydroxytetrahydrobiopterin + L-tyrosine zwitterion  (intracellular)
   Genes: MetaCyc_GHQV_2709_MONOMER

595. MNXR37718_i, EC 4.2.1.96
   4a-hydroxytetrahydrobiopterin ⇌ H2O + 7,8-dihydrobiopterin  (intracellular)
   Genes: MetaCyc_GHQV_2710_MONOMER

596. MNXR37719_i, EC 1.5.1.-
   5,6,7,8-tetrahydrobiopterin + NAD(+) ⇌ H(+) + NADH(2-) + 7,8-dihydrobiopterin  (intracellular)

597. MNXR22914_i, EC 1.1.1.1
   H(+) + NADH(2-) + 3-methylthiopropanal ⇌ 3-methylthiopropanol + NAD(+)  (intracellular)
   Genes: MetaCyc_GHQV_74_MONOMER or MetaCyc_GHQV_3882_MONOMER or MetaCyc_GHQV_4009_MONOMER

598. mannitol:NAD+ 1-oxidoreductase (MNXR17174_i), EC 1.1.1.255
   H(+) + NADH(2-) + D-mannopyranose ⇌ D-mannitol + NAD(+)  (intracellular)
   Genes: MetaCyc_GHQV_1428_MONOMER

599. MNXR20535_i, EC 1.1.1.67
   H(+) + NADH(2-) + keto-D-fructose ⇌ D-mannitol + NAD(+)  (intracellular)
   Genes: MetaCyc_GHQV_4414_MONOMER

600. MNXR23934_i, EC 1.3.1.9
   H(+) + NADH(2-) + a trans-octadec-2-enoyl-[acp] ⇌ a stearoyl-[acp] + NAD(+)  (intracellular)

601. RXN-13773
   L-gluconate: C6H11O7 + NAD(+) ⇌ 5-dehydro-L-gluconate: C6H9O7 + NADH(2-) + H(+)  (intracellular)

602. RXN-13771
   L-glucose + NAD(+) ⇌ L-glucono-1,5-lactone: C6H10O6 + NADH(2-) + H(+)  (intracellular)

603. MNXR62675_i, EC 1.2.1.-
   H(+) + NADH(2-) + propanoyl-CoA ⇌ CoA + NAD(+) + propanal  (intracellular)

604. MNXR22092_i, EC 1.18.1.3
   H(+) + a reduced 2[4Fe-4s] ferredoxin + NAD(+) ⇌ NADH(2-) + an oxidized 2[4Fe-4s] ferredoxin  (intracellular)
   Genes: MetaCyc_GHQV_493_MONOMER or MetaCyc_GHQV_2055_MONOMER or MetaCyc_GHQV_2951_MONOMER

605. MNXR20352_i, EC 1.18.1.3
   H(+) + 2 a reduced [2Fe-2S] ferredoxin + NAD(+) ⇌ NADH(2-) + 2 an oxidized [2Fe-2S] ferredoxin  (intracellular)
   Genes: MetaCyc_GHQV_493_MONOMER or MetaCyc_GHQV_2055_MONOMER or MetaCyc_GHQV_2951_MONOMER

606. MNXR22348_i
   NADH(2-) + H2O ⇌ (6S)-6beta-hydroxy-1,4,5,6-tetrahydronicotinamide adenine dinucleotide  (intracellular)

607. MNXR20704_i, EC 1.2.1.3
   H2O + octanal + NAD(+) ⇌ 2 H(+) + NADH(2-) + octanoate  (intracellular)
   Genes: MetaCyc_GHQV_718_MONOMER or MetaCyc_GHQV_1105_MONOMER or MetaCyc_GHQV_1431_MONOMER or MetaCyc_GHQV_2074_MONOMER or MetaCyc_GHQV_2132_MONOMER or MetaCyc_GHQV_2378_MONOMER

608. MNXR22320_i, EC 1.1.1.35
   H(+) + NADH(2-) + 3,24-dioxocholest-4-en-26-oyl-CoA ⇌ NAD(+) + 24-hydroxy-3-oxocholest-4-en-26-oyl-CoA  (intracellular)
   Genes: MetaCyc_GHQV_4316_MONOMER

609. MNXR22324_i, EC 1.1.1.35
   H(+) + NADH(2-) + 3,22-dioxochol-4-en-24-oyl-CoA ⇌ NAD(+) + 22-hydroxy-3-oxochol-4-en-24-oyl-CoA  (intracellular)
   Genes: MetaCyc_GHQV_4316_MONOMER

610. MNXR22345_i, EC 1.1.1.35
   H(+) + NADH(2-) + 3-[(3aS,4S,5R,7aS)-5-hydroxy-7a-methyl-1-oxo-octahydro-1H-inden-4-yl]-3-oxopropanoyl-CoA ⇌ NAD(+) + 3-[(3aS,4S,5R,7aS)-5-hydroxy-7a-methyl-1-oxo-octahydro-1H-inden-4-yl]-3-hydroxypropanoyl-CoA  (intracellular)
   Genes: MetaCyc_GHQV_4316_MONOMER

611. MNXR22344_i, EC 4.2.1.-
   H2O + (2E)-3-[(3aS,4S,5R,7aS)-5-hydroxy-7a-methyl-1-oxo-octahydro-1H-inden-4-yl]prop-2-enoyl-CoA ⇌ 3-[(3aS,4S,5R,7aS)-5-hydroxy-7a-methyl-1-oxo-octahydro-1H-inden-4-yl]-3-hydroxypropanoyl-CoA  (intracellular)

612. MNXR21331_i, EC 1.1.1.35
   H(+) + NADH(2-) + 4-hydroxybenzoyl-acetyl-CoA ⇌ 3-(4-hydroxyphenyl)-3-hydroxy-propionyl-CoA + NAD(+)  (intracellular)
   Genes: MetaCyc_GHQV_4316_MONOMER

613. MNXR21330_i, EC 4.2.1.17
   H2O + 4-coumaroyl-CoA ⇌ 3-(4-hydroxyphenyl)-3-hydroxy-propionyl-CoA  (intracellular)
   Genes: MetaCyc_GHQV_1320_MONOMER or MetaCyc_GHQV_1744_MONOMER or MetaCyc_GHQV_2296_MONOMER or MetaCyc_GHQV_2402_MONOMER or MetaCyc_GHQV_2723_MONOMER or MetaCyc_GHQV_3326_MONOMER or MetaCyc_GHQV_4123_MONOMER

614. MNXR62629_i, EC 1.1.1.35
   H(+) + NADH(2-) + 3-oxohexanoyl-CoA ⇌ (S)-3-hydroxyhexanoyl-CoA + NAD(+)  (intracellular)
   Genes: MetaCyc_GHQV_4316_MONOMER

615. MNXR62610_i, EC 1.1.1.35
   H(+) + NADH(2-) + 3-oxodecanoyl-CoA ⇌ (S)-3-hydroxydecanoyl-CoA + NAD(+)  (intracellular)
   Genes: MetaCyc_GHQV_4316_MONOMER

616. RXN-13872
   NAD(+) ⇌ cyclic ADP-ribose: C15H20N5O13P2 + nicotinamide  (intracellular)

617. RXN-13873
   cyclic ADP-ribose: C15H20N5O13P2 + H2O ⇌ ADP-D-ribose + H(+)  (intracellular)

618. MNXR24082_i, EC 1.2.1.28
   H2O + NAD(+) + 3-chlorobenzaldehyde ⇌ 2 H(+) + NADH(2-) + 3-chlorobenzoate  (intracellular)
   Genes: MetaCyc_GHQV_4429_MONOMER

619. MNXR22349_i
   NADH(2-) + H2O ⇌ (6R)-6beta-hydroxy-1,4,5,6-tetrahydronicotinamide adenine dinucleotide  (intracellular)

620. MNXR9877_i, EC 3.6.1.18, 3.6.1.22, 3.6.1.9
   2 H(+) + AMP + NMNH ⇌ NADH(2-) + H2O  (intracellular)
   Genes: MetaCyc_GHQV_1776_MONOMER

621. MNXR26379_i, EC 1.17.1.4
   2 H(+) + NADH(2-) + urate ⇌ 9H-xanthine + H2O + NAD(+)  (intracellular)
   Genes: MetaCyc_GHQV_3600_MONOMER or MetaCyc_GHQV_3601_MONOMER

622. MNXR61938_i, EC 6.5.1.2
   DNA + NAD(+) + (deoxynucleotides)(m) ⇌ AMP + beta-nicotinamide D-ribonucleotide + (deoxynucleotides)(m)  (intracellular)
   Genes: MetaCyc_GHQV_2665_MONOMER or MetaCyc_GHQV_2866_MONOMER or MetaCyc_GHQV_346_MONOMER

623. MNXR61937_i, EC 6.5.1.1
   diphosphate(3-) + AMP + deoxyribonucleotide ⇌ deoxyribonucleotide + ATP + (deoxynucleotides)(m)  (intracellular)
   Genes: MetaCyc_GHQV_2665_MONOMER or MetaCyc_GHQV_2866_MONOMER

624. MNXR2041_i, EC 6.2.1.2, 6.2.1.3
   diphosphate(3-) + AMP + octanoyl-CoA(4-) ⇌ CoA + ATP + octanoate  (intracellular)

625. RXN-13772
   L-glucono-1,5-lactone: C6H10O6 + H2O ⇌ L-gluconate: C6H11O7 + H(+)  (intracellular)

626. RXN-13908
   10-formyltetrahydrofolate-4a-carbinolamine: C20H21N7O8 ⇌ q-10-formyldihydrofolate: C20H19N7O7 + H2O  (intracellular)
   Genes: MetaCyc_GHQV_2710_MONOMER

627. superoxide:superoxide oxidoreductase (MNXR4893_i), EC 1.15.1.1
   2 H(+) + 2 superoxide ⇌ hydrogen peroxide + dioxygen  (intracellular)
   Genes: MetaCyc_GHQV_1202_MONOMER or MetaCyc_GHQV_3754_MONOMER

628. MNXR61487_i, EC 2.1.1.63
   a DNA containing 6-O-methylguanine + peptidyl-cysteine ⇌ DNA (without 6-O-methylguanine) + a protein-S-methyl-L-cysteine  (intracellular)
   Genes: MetaCyc_GHQV_2115_MONOMER

629. phosphate-monoester phosphohydrolase (MNXR56440_i), EC 3.1.3.1, 3.1.3.2
   a primary alcohol + phosphate ⇌ phosphate monoester (0) + H2O  (intracellular)
   Genes: MetaCyc_GHQV_2934_MONOMER

630. Glycerophosphodiester glycerophosphohydrolase (MNXR59196_i), EC 3.1.4.46
   H2O + glycerol 1-phosphodiester ⇌ H(+) + sn-glycerol 3-phosphate(2-) + a primary alcohol  (intracellular)
   Genes: MetaCyc_GHQV_2946_MONOMER or MetaCyc_GHQV_4346_MONOMER

631. MNXR55516_i, EC 1.1.5.3, 1.1.99.5
   Ubiquinone-8 + sn-glycerol 3-phosphate(2-) ⇌ ubiquinol-8 + glycerone phosphate  (intracellular)
   Genes: MetaCyc_GHQV_2620_MONOMER or MetaCyc_GHQV_3293_MONOMER

632. MNXR49865_i, EC 1.1.5.3
   glycerone phosphate + an electron-transfer-related quinol ⇌ an electron-transfer-related quinone + sn-glycerol 3-phosphate(2-)  (intracellular)
   Genes: MetaCyc_GHQV_2620_MONOMER or MetaCyc_GHQV_3293_MONOMER

633. MNXR49244_i, EC 1.1.5.-
   pyruvate + an electron-transfer-related quinol ⇌ an electron-transfer-related quinone + (R)-lactate  (intracellular)
   Genes: MetaCyc_GHQV_3684_MONOMER